Citrate cycle (TCA cycle) in Saccharomyces cerevisiae S288C
Subsystem of Model Exported from COBRA Toolbox (hongzhonglu/yeast_GEM_multi_omics_analysis), a genome-scale metabolic model of Saccharomyces cerevisiae S288C. It holds 17 reactions and 23 genes.

1. citrate synthase, peroxisomal (r_0301)
   acetyl-CoA + H2O + oxaloacetate → citrate + CoA + H+  (cytoplasm)
   Genes: CIT2

2. citrate to cis-aconitate(3-), cytoplasmic (r_0303)
   citrate ⇌ cis-aconitate + H2O  (cytoplasm)
   Genes: ACO1

3. cis-aconitate(3-) to isocitrate (r_2305)
   cis-aconitate + H2O ⇌ isocitrate  (cytoplasm)
   Genes: ACO1

4. isocitrate dehydrogenase (NADP) (r_0659)
   isocitrate + NADP(+) ⇌ 2-oxoglutarate + CO2 + NADPH  (cytoplasm)
   Genes: IDP2

5. fumarase, cytoplasmic (r_0452)
   fumarate + H2O ⇌ (S)-malate  (cytoplasm)
   Genes: FUM1

6. malate dehydrogenase, cytoplasmic (r_0714)
   (S)-malate + NAD ⇌ H+ + NADH + oxaloacetate  (cytoplasm)
   Genes: MDH2

7. cis-aconitate(3-) to isocitrate (r_0280)
   cis-aconitate + H2O ⇌ isocitrate  (cytoplasm)
   Genes: ACO1

8. isocitrate dehydrogenase (NAD+) (r_0658)
   isocitrate + NAD → 2-oxoglutarate + CO2 + NADH  (cytoplasm)
   Genes: IDH1 and IDH2

9. oxoglutarate dehydrogenase (lipoamide) (r_0832)
   2-oxoglutarate + H+ + lipoamide → CO2 + S(8)-succinyldihydrolipoamide  (cytoplasm)
   Genes: (KGD2 and LPD1 and KGD1 and KGD4) or (KGD2 and LPD1 and KGD1)

10. oxoglutarate dehydrogenase (dihydrolipoamide S-succinyltransferase) (r_0831)
   CoA + S(8)-succinyldihydrolipoamide → dihydrolipoamide + succinyl-CoA  (cytoplasm)
   Genes: (KGD2 and LPD1 and KGD1 and KGD4) or (KGD2 and LPD1 and KGD1)

11. succinate-CoA ligase (ADP-forming) (r_1022)
   ADP + phosphate + succinyl-CoA → ATP + CoA + succinate  (cytoplasm)
   Genes: LSC2 and LSC1

12. succinate dehydrogenase (ubiquinone-6) (r_1021)
   succinate + ubiquinone-6 ⇌ fumarate + ubiquinol-6  (cytoplasm)
   Genes: (SDH4 and SDH9 and SDH3 and SDH2) or (SDH4 and SDH3 and SDH1 and SDH2) or (SHH4 and SDH9 and SDH3 and SDH2)

13. fumarase (r_0451)
   fumarate + H2O ⇌ (S)-malate  (cytoplasm)
   Genes: FUM1

14. malate dehydrogenase (r_0713)
   (S)-malate + NAD ⇌ H+ + NADH + oxaloacetate  (cytoplasm)
   Genes: MDH1

15. citrate synthase (r_0300)
   acetyl-CoA + H2O + oxaloacetate → citrate + CoA + H+  (cytoplasm)
   Genes: CIT1 or CIT3

16. citrate to cis-aconitate(3-) (r_0302)
   citrate ⇌ cis-aconitate + H2O  (cytoplasm)
   Genes: ACO1

17. isocitrate dehydrogenase (r_2131)
   isocitrate + NADP(+) → 2-oxoglutarate + CO2 + NADPH  (cytoplasm)
   Genes: IDP1

Genes: ACO1, CIT1, CIT3, CIT2, FUM1, IDH1, IDH2, IDP2, MDH1, MDH2, KGD2, LPD1, KGD1, KGD4, SDH4, SDH9, SDH3, SDH2, SDH1, SHH4, LSC2, LSC1, IDP1